One subsystem of AGORA 1.03 Ralstonia sp. 5_7_47FAA, a genome-scale metabolic model of Ralstonia sp. 5_7_47FAA: 7 reactions and 10 genes.

1. (5-Glutamyl)-peptide:amino-acid 5-glutamyltransferase
   L-3-Cyanoalanine + L-glutamate(1-) + proton ⇌ gamma-Glutamyl-beta-cyanoalanine + Water  (cytosol)
   Genes: 658664.3.peg.2908 or 658664.3.peg.825

2. (5-Glutamyl)-peptide:amino-acid 5-glutamyltransferase
   L-3-Cyanoalanine + L-glutamate(1-) + 2 proton → gamma-Glutamyl-3-aminopropiononitrile + carbon dioxide + Water  (cytosol)
   Genes: 658664.3.peg.2908 or 658664.3.peg.825

3. Alanyl Aminopeptidase (Cys-Gly), EC 3.4.11.1, 3.4.11.2, 3.4.11.23
   L-cysteinylglycine + Water → L-cysteine + Glycine  (cytosol)
   Genes: (658664.3.peg.2981 and 658664.3.peg.3632) or 658664.3.peg.3260 or 658664.3.peg.3607 or 658664.3.peg.3632

4. Glutathione Synthetase, EC 6.3.2.3
   ATP + gamma-L-Glutamyl-L-cysteine + Glycine → ADP + Reduced glutathione + proton + hydrogenphosphate  (cytosol)
   Genes: 658664.3.peg.1570

5. Glutathione Peroxidase
   2 Reduced glutathione + Hydrogen peroxide → Oxidized glutathione + 2 Water  (cytosol)
   Genes: 658664.3.peg.1611 or 658664.3.peg.2757

6. glutathione disulfide reductase
   2 Reduced glutathione + Nicotinamide adenine dinucleotide phosphate ⇌ Oxidized glutathione + proton + Nicotinamide adenine dinucleotide phosphate - reduced  (cytosol)
   Genes: 658664.3.peg.1795

7. Gamma-glutamyltransferase
   L-cysteinylglycine + L-glutamate(1-) → Reduced glutathione + Water  (cytosol)
   Genes: 658664.3.peg.2908 or 658664.3.peg.825

Subsystem: Glutathione metabolism